O-glycan degradation in Campylobacter coli H8
Subsystem of AGORA2 Campylobacter coli H8, a genome-scale metabolic model of Campylobacter coli H8, version 2.01. It holds 4 reactions and 1 gene.

1. GD1b synthase (GD1BS)
   CMP-N-acetyl-beta-neuraminate(2-) + ganglioside GM1 <=> CMP + GD1b + H+  (cytosol)
   Genes: CCO93_RS02770

2. GD2 synthase (GD2S)
   N-Acetyl-D-galactosaminyl-1,4-beta-N-acetylneuraminyl-2,3-alpha-D- galactosyl-1,4-beta-D-glucosylceramide + CMP-N-acetyl-beta-neuraminate(2-) <=> CMP + GD2 + H+  (cytosol)
   Genes: CCO93_RS02770

3. GQ1 synthase (GQ1S)
   CMP-N-acetyl-beta-neuraminate(2-) + GT1a <=> CMP + GQ1 + H+  (cytosol)
   Genes: CCO93_RS02770

4. GT1b synthase (GT1BS)
   CMP-N-acetyl-beta-neuraminate(2-) + N-acetylneuraminosyl-D-galactosyl-N-acetyl-D-galactosaminyl-(N-acetylneuraminosyl)-D-galactosyl-D-glucosylceramide dianion <=> CMP + GT1b + H+  (cytosol)
   Genes: CCO93_RS02770